Pantothenate and CoA biosynthesis in Asticcacaulis excentricus CB 48
Subsystem of KBase model GCF_000175215.2, a genome-scale metabolic model of Asticcacaulis excentricus CB 48. It holds 11 reactions and 12 genes.
The model file names no subsystems; reactions are grouped by the subsystem or pathway that their identifiers have in BiGG, VMH, KEGG or MetaCyc, so a group may be only a fragment of its pathway.

- CoA + apo-ACP <=> Adenosine 3-5-bisphosphate + ACP in the cytosol. CoA:apo-[acyl-carrier-protein] pantetheinephosphotransferase (EC 2.7.8.-, 2.7.8.7), encoded by ASTEX_RS14725.
- ATP + PAN <=> ADP + H+ + 4-phosphopantothenate in the cytosol. ATP:pantothenate 4'-phosphotransferase (EC 2.7.1.33), encoded by ASTEX_RS13980.
- CTP + L-Cysteine + 4-phosphopantothenate => PPi + CMP + 2 H+ + (R)-4'-Phosphopantothenoyl-L-cysteine in the cytosol. (R)-4'-Phosphopantothenate:L-cysteine ligase (EC 6.3.2.5), encoded by ASTEX_RS00295.
- H+ + (R)-4'-Phosphopantothenoyl-L-cysteine => CO2 + Phosphopantetheine in the cytosol. N-[(R)-4'-Phosphopantothenoyl]-L-cysteine carboxy-lyase (EC 4.1.1.36), encoded by ASTEX_RS00295.
- ATP + Phosphopantetheine <=> PPi + Dephospho-CoA in the cytosol. ATP:pantetheine-4'-phosphate adenylyltransferase (EC 2.7.7.3), encoded by ASTEX_RS15385.
- ATP + Dephospho-CoA => ADP + CoA + H+ in the cytosol. ATP:dephospho-CoA 3'-phosphotransferase (EC 2.7.1.24), encoded by ASTEX_RS00730.
- ATP + L-Cysteine + 4-phosphopantothenate => PPi + AMP + 2 H+ + (R)-4'-Phosphopantothenoyl-L-cysteine in the cytosol. (R)-4'-Phosphopantothenate:L-cysteine ligase (EC 6.3.2.5, 6.3.2.51), encoded by ASTEX_RS00295.
- NADP + Pantoate <=> NADPH + H+ + 2-Dehydropantoate in the cytosol. (R)-Pantoate:NADP+ 2-oxidoreductase (EC 1.1.1.169), encoded by (ASTEX_RS03540 and ASTEX_RS08600) or ASTEX_RS03965.
- H2O + 3-Methyl-2-oxobutanoate + 5-10-Methylenetetrahydrofolate <=> Tetrahydrofolate + 2-Dehydropantoate in the cytosol. 5,10-Methylenetetrahydrofolate:3-methyl-2-oxobutanoate hydroxymethyltransferase (EC 2.1.2.11), encoded by ASTEX_RS13325.
- NADPH + H+ + ALCTT <=> NADP + 2,3-Dihydroxy-isovalerate in the cytosol. 2,3-Dihydroxy-3-methylbutanoate:NADP+ oxidoreductase (isomerizing) (EC 1.1.1.86), encoded by ASTEX_RS03540 and ASTEX_RS08600.
- 2,3-Dihydroxy-isovalerate => H2O + 3-Methyl-2-oxobutanoate in the cytosol. 2,3-Dihydroxy-3-methylbutanoate hydro-lyase (EC 4.2.1.9), encoded by ASTEX_RS03550 and ASTEX_RS03545 and ASTEX_RS08655.

Genes: ASTEX_RS00295, ASTEX_RS03550, ASTEX_RS03545, ASTEX_RS08655, ASTEX_RS00730, ASTEX_RS15385, ASTEX_RS14725, ASTEX_RS13980, ASTEX_RS03540, ASTEX_RS08600, ASTEX_RS03965, ASTEX_RS13325